AGORA2 Escherichia coli KTE23: Nucleotide sugar metabolism
Organism: Escherichia coli KTE23
6 reactions and 18 genes.

- D-Glucose 1-phosphate + GTP + H+ → GDP-glucose + Diphosphate in the cytosol. GTP:alpha-D-glucose-1-phosphate guanylyltransferase, encoded by WP_000011610.1 or WEE_RS15915 or WP_000030761.1 or WEE_RS06020.
- CDP-3,6-dideoxy-D-glucose ⇌ CDP-3,6-dideoxy-D-mannose in the cytosol. CDP-3,6-dideoxy-D-glucose 2-epimerase, encoded by WP_032144273.1 or WEE_RS05995 or WP_000866670.1 or WEE_RS01710.
- ADP + D-Glucose 1-phosphate + H+ ⇌ ADP alpha-D-glucoside(2-) + phosphate in the cytosol. ADP:glucose-1-phosphate adenylyltransferase, encoded by WP_001090361.1.
- dTTP + D-Glucose 1-phosphate + H+ → dTDP-glucose(2-) + Diphosphate in the cytosol. Glucose-1-Phosphate Thymidylyltransferase (EC 2.7.7.24), encoded by WP_000857516.1 or WEE_RS10605 or WEE_RS01695.
- dTDP-glucose(2-) → dTDP-4-dehydro-6-deoxy-alpha-D-glucose(2-) + H2O in the cytosol. DTDPglucose 4, 6-Dehydratase (EC 4.2.1.46), encoded by WP_000699403.1 or WEE_RS01700 or WP_001525948.1 or WEE_RS10595.
- ATP + alpha-D-Ribose 5-phosphate ⇌ ADP + H+ + D-Ribose 1,5-bisphosphate in the cytosol. ATP:D-ribose-5-phosphate 1-phosphotransferase, encoded by WP_000068076.1 or WEE_RS14205.